Purine catabolism in Shewanella sp. S8
Subsystem of Shewanella_sp_S8_bc8_testmultiplegenomes (TheMEMOLab/SalmonMicrobialGenomeAtlas_SMGA), a genome-scale metabolic model of Shewanella sp. S8. It holds 11 reactions and 10 genes.

- Adenosine + H2O + H+ => Inosine + Ammonium in the cytosol. Adenosine Deaminase (EC 3.5.4.4), encoded by Shewanella_sp._S8_bc8__testmultiplegenomes.RAST.CDS.863.
- Inosine + phosphate <=> Hypoxanthine + alpha-D-Ribose 1-phosphate in the cytosol. Purine-Nucleoside Phosphorylase (Inosine) (EC 2.4.2.1, 2.4.2.15), encoded by (Shewanella_sp._S8_bc8__testmultiplegenomes.RAST.CDS.2028 or Shewanella_sp._S8_bc8__testmultiplegenomes.RAST.CDS.3531) or Shewanella_sp._S8_bc8__testmultiplegenomes.RAST.CDS.2213.
- Deoxyinosine + phosphate <=> 2-Deoxy-D-ribose 1-phosphate + Hypoxanthine in the cytosol. Purine-Nucleoside Phosphorylase (Deoxyinosine) (EC 2.4.2.1, 2.4.2.4), encoded by (Shewanella_sp._S8_bc8__testmultiplegenomes.RAST.CDS.2028 or Shewanella_sp._S8_bc8__testmultiplegenomes.RAST.CDS.3531) or Shewanella_sp._S8_bc8__testmultiplegenomes.RAST.CDS.2213.
- 2-deoxyadenosine + phosphate <=> 2-Deoxy-D-ribose 1-phosphate + Adenine in the cytosol. Purine-Nucleoside Phosphorylase (Deoxyadenosine) (EC 2.4.2.1), encoded by (Shewanella_sp._S8_bc8__testmultiplegenomes.RAST.CDS.2028 or Shewanella_sp._S8_bc8__testmultiplegenomes.RAST.CDS.3531) or Shewanella_sp._S8_bc8__testmultiplegenomes.RAST.CDS.2213.
- Deoxyguanosine + phosphate <=> 2-Deoxy-D-ribose 1-phosphate + Guanine in the cytosol. Purine-Nucleoside Phosphorylase (Deoxyguanosine) (EC 2.4.2.1, 2.4.2.4), encoded by (Shewanella_sp._S8_bc8__testmultiplegenomes.RAST.CDS.2028 or Shewanella_sp._S8_bc8__testmultiplegenomes.RAST.CDS.3531) or Shewanella_sp._S8_bc8__testmultiplegenomes.RAST.CDS.2213.
- Guanosine + phosphate <=> Guanine + alpha-D-Ribose 1-phosphate in the cytosol. Purine-Nucleoside Phosphorylase (Guanosine) (EC 2.4.2.1, 2.4.2.15), encoded by (Shewanella_sp._S8_bc8__testmultiplegenomes.RAST.CDS.3531 or Shewanella_sp._S8_bc8__testmultiplegenomes.RAST.CDS.2028) or Shewanella_sp._S8_bc8__testmultiplegenomes.RAST.CDS.2213.
- 5-Hydroxy-2-oxo-4-ureido-2,5-dihydro-1H-imidazole-5-carboxylate + H+ => (R)-Allantoin + CO2 in the cytosol. R06605 (unclear reaction, KEGG), no gene assigned.
- P1,P5-Bis(5-adenosyl) pentaphosphate + H2O => ADP + ATP + 2 H+ in the cytosol. Ap5A hydrolase (EC 3.6.1.61), encoded by Shewanella_sp._S8_bc8__testmultiplegenomes.RAST.CDS.4288.
- H2O + IMP => Inosine + phosphate in the cytosol. 5-Nucleotidase (IMP) (EC 3.1.3.5, 3.1.3.99), encoded by Shewanella_sp._S8_bc8__testmultiplegenomes.RAST.CDS.2165 or (Shewanella_sp._S8_bc8__testmultiplegenomes.RAST.CDS.2686 or Shewanella_sp._S8_bc8__testmultiplegenomes.RAST.CDS.2293) or (Shewanella_sp._S8_bc8__testmultiplegenomes.RAST.CDS.3501 or Shewanella_sp._S8_bc8__testmultiplegenomes.RAST.CDS.2165).
- 5-Hydroxyisourate + H2O <=> Allantoin + CO2 in the cytosol. RE3352C, no gene assigned.
- GTP + H2O => GMP + H+ + Diphosphate in the cytosol. Guanosine 5-Triphosphate Pyrophosphohydrolase, encoded by Shewanella_sp._S8_bc8__testmultiplegenomes.RAST.CDS.2158.

Genes: Shewanella_sp._S8_bc8__testmultiplegenomes.RAST.CDS.863, Shewanella_sp._S8_bc8__testmultiplegenomes.RAST.CDS.4288, Shewanella_sp._S8_bc8__testmultiplegenomes.RAST.CDS.2165, Shewanella_sp._S8_bc8__testmultiplegenomes.RAST.CDS.2686, Shewanella_sp._S8_bc8__testmultiplegenomes.RAST.CDS.2293, Shewanella_sp._S8_bc8__testmultiplegenomes.RAST.CDS.3501, Shewanella_sp._S8_bc8__testmultiplegenomes.RAST.CDS.2028, Shewanella_sp._S8_bc8__testmultiplegenomes.RAST.CDS.3531, Shewanella_sp._S8_bc8__testmultiplegenomes.RAST.CDS.2213, Shewanella_sp._S8_bc8__testmultiplegenomes.RAST.CDS.2158